A KEGG organism pathway
Organism: Francisella philomiragia subsp. philomiragia ATCC 25015 O#319L (Prokaryotes > Bacteria > other Gammaproteobacteria > Francisella)
Derived from the reference map by orthology, which does not show that the pathway is active here.

[Genes]
mfd (BZ13_435): transcription-repair coupling factor [K03723; EC 5.6.2.4]
uvrA (BZ13_1920): excinuclease ABC subunit A [K03701]
uvrB (BZ13_18): excinuclease ABC subunit B [K03702]
uvrC (BZ13_137): excinuclease ABC subunit C [K03703]
BZ13_323: hypothetical protein [K03657; EC 5.6.2.4]
polA (BZ13_1024): DNA polymerase I [K02335; EC 2.7.7.7]
ligA (BZ13_660): DNA ligase, NAD-dependent [K01972; EC 6.5.1.2]

The pathway described above: Nucleotide excision repair - Francisella philomiragia subsp. philomiragia ATCC 25015 O#319L
KEGG pathway fpt03420
Class: Genetic Information Processing > Replication and repair
